Pathway: Arginine and proline metabolism - Escherichia sp. F1
KEGG pathway esf00330
Organism: Escherichia sp. F1 (Prokaryotes > Bacteria > Enterobacteria > Escherichia)
Derived from the reference map by orthology, which does not show that the pathway is active here.
Only part of this genome's gene assignments is listed here.
Class: Metabolism > Amino acid metabolism

GABA biosynthesis, prokaryotes, putrescine => GABA (module M00136, complete in this genome):
1. Putrescine => gamma-L-Glutamylputrescine. ATP + L-Glutamate + Putrescine <=> ADP + Orthophosphate + gamma-L-Glutamylputrescine (R07414, EC 6.3.1.11). Catalysed by gamma-glutamylputrescine synthase: puuA (ACK8NJ_12895).
2. gamma-L-Glutamylputrescine => gamma-Glutamyl-gamma-aminobutyraldehyde. gamma-L-Glutamylputrescine + H2O + Oxygen <=> gamma-Glutamyl-gamma-aminobutyraldehyde + Ammonia + Hydrogen peroxide (R07415, EC 1.4.3.-). Catalysed by gamma-glutamylputrescine oxidase: puuB (ACK8NJ_12875).
3. gamma-Glutamyl-gamma-aminobutyraldehyde => 4-(L-gamma-Glutamylamino)butanoate. gamma-Glutamyl-gamma-aminobutyraldehyde + NAD+ + H2O <=> 4-(L-gamma-Glutamylamino)butanoate + NADH + H+ (R07417, EC 1.2.1.99). Catalysed by 4-(gamma-glutamylamino)butanal dehydrogenase: puuC (ACK8NJ_12880). Alternatively: gamma-Glutamyl-gamma-aminobutyraldehyde + NADP+ + H2O <=> 4-(L-gamma-Glutamylamino)butanoate + NADPH + H+ (R07418, EC 1.2.1.99). Catalysed by 4-(gamma-glutamylamino)butanal dehydrogenase: puuC.
4. 4-(L-gamma-Glutamylamino)butanoate => 4-Aminobutanoate. 4-(L-gamma-Glutamylamino)butanoate + H2O <=> 4-Aminobutanoate + L-Glutamate (R07419, EC 3.5.1.94). Catalysed by gamma-glutamyl-gamma-aminobutyrate hydrolase: puuD (ACK8NJ_12890).

Arginine succinyltransferase pathway, arginine => glutamate (module M00879, complete in this genome):
1. L-Arginine => N2-Succinyl-L-arginine. Succinyl-CoA + L-Arginine <=> CoA + N2-Succinyl-L-arginine (R00832, EC 2.3.1.109). Catalysed by arginine N-succinyltransferase: astA (ACK8NJ_10490).
2. N2-Succinyl-L-arginine => N2-Succinyl-L-ornithine. N2-Succinyl-L-arginine + 2 H2O <=> N2-Succinyl-L-ornithine + CO2 + 2 Ammonia (R04189, EC 3.5.3.23). Catalysed by succinylarginine dihydrolase: astB (ACK8NJ_10500).
3. N2-Succinyl-L-ornithine => N-Succinyl-L-glutamate 5-semialdehyde. N2-Succinyl-L-ornithine + 2-Oxoglutarate <=> N-Succinyl-L-glutamate 5-semialdehyde + L-Glutamate (R04217, EC 2.6.1.81). Catalysed by succinylornithine aminotransferase: astC (ACK8NJ_10485).
4. N-Succinyl-L-glutamate 5-semialdehyde => N-Succinyl-L-glutamate. N-Succinyl-L-glutamate 5-semialdehyde + NAD+ + H2O <=> N-Succinyl-L-glutamate + NADH + H+ (R05049, EC 1.2.1.71). Catalysed by succinylglutamic semialdehyde dehydrogenase: astD (ACK8NJ_10495).
5. N-Succinyl-L-glutamate => L-Glutamate. N-Succinyl-L-glutamate + H2O <=> L-Glutamate + Succinate (R00411, EC 3.5.1.96). Catalysed by succinylglutamate desuccinylase: astE (ACK8NJ_10505).

Polyamine biosynthesis, arginine => agmatine => putrescine => spermidine (module M00133, complete in this genome):
1. L-Arginine => Agmatine. L-Arginine <=> Agmatine + CO2 (R00566, EC 4.1.1.19). Catalysed by arginine decarboxylase: speA (ACK8NJ_04220).
2. Agmatine => Putrescine. Agmatine + H2O <=> Putrescine + Urea (R01157, EC 3.5.3.11). Catalysed by agmatinase: speB (ACK8NJ_04230).
3. New starting compound: S-Adenosyl-L-methionine => S-Adenosylmethioninamine. S-Adenosyl-L-methionine + H+ <=> S-Adenosylmethioninamine + CO2 (R00178, EC 4.1.1.50). Catalysed by S-adenosylmethionine decarboxylase: speD (ACK8NJ_19255).
4. S-Adenosylmethioninamine + Putrescine => Spermidine. S-Adenosylmethioninamine + Putrescine <=> 5'-Methylthioadenosine + Spermidine (R01920, EC 2.5.1.16). Catalysed by spermidine synthase: speE (ACK8NJ_19250).

Proline biosynthesis, glutamate => proline (module M00015, complete in this genome):
1. L-Glutamate => L-Glutamyl 5-phosphate. ATP + L-Glutamate <=> ADP + L-Glutamyl 5-phosphate (R00239, EC 2.7.2.11). Catalysed by glutamate 5-kinase: proB (ACK8NJ_18470).
2. L-Glutamyl 5-phosphate => L-Glutamate 5-semialdehyde. L-Glutamate 5-semialdehyde + Orthophosphate + NADP+ <=> L-Glutamyl 5-phosphate + NADPH + H+ (R03313, EC 1.2.1.41). Catalysed by glutamate-5-semialdehyde dehydrogenase: proA (ACK8NJ_18465).
3. L-Glutamate 5-semialdehyde <=> (S)-1-Pyrroline-5-carboxylate. L-Glutamate 5-semialdehyde <=> (S)-1-Pyrroline-5-carboxylate + H2O (R03314). Non-enzymatic.
4. (S)-1-Pyrroline-5-carboxylate <=> L-Proline. L-Proline + NADP+ <=> (S)-1-Pyrroline-5-carboxylate + NADPH + H+ (R01251, EC 1.5.1.2). Catalysed by pyrroline-5-carboxylate reductase: proC (ACK8NJ_17845).

Proline degradation, proline => glutamate (module M00970, complete in this genome):
1. L-Proline => (S)-1-Pyrroline-5-carboxylate. L-Proline + Quinone <=> (S)-1-Pyrroline-5-carboxylate + Hydroquinone (R01253, EC 1.5.5.2). Catalysed by RHH-type transcriptional regulator, proline utilization regulon repressor / proline dehydrogenase / delta 1-pyrroline-5-carboxylate dehydrogenase: putA (ACK8NJ_14770).
2. (S)-1-Pyrroline-5-carboxylate <=> L-Glutamate 5-semialdehyde. L-Glutamate 5-semialdehyde <=> (S)-1-Pyrroline-5-carboxylate + H2O (R03314). Non-enzymatic.
3. L-Glutamate 5-semialdehyde => L-Glutamate. L-Glutamate 5-semialdehyde + NADP+ + H2O <=> L-Glutamate + NADPH + H+ (R13148, EC 1.2.1.88). Catalysed by RHH-type transcriptional regulator, proline utilization regulon repressor / proline dehydrogenase / delta 1-pyrroline-5-carboxylate dehydrogenase: putA.

Further reactions:
* (S)-1-Pyrroline-5-carboxylate <=> L-Proline. L-Proline + NAD+ <=> (S)-1-Pyrroline-5-carboxylate + NADH + H+ (R01248, EC 1.5.1.2). Catalysed by pyrroline-5-carboxylate reductase: proC.
* L-Ornithine => Putrescine. L-Ornithine <=> Putrescine + CO2 (R00670, EC 4.1.1.17). Catalysed by ornithine decarboxylase: speC (ACK8NJ_04070).
* 4-Aminobutyraldehyde => 4-Aminobutanoate. 4-Aminobutyraldehyde + NAD+ + H2O <=> 4-Aminobutanoate + NADH + H+ (R02549, EC 1.2.1.19). Catalysed by aminobutyraldehyde dehydrogenase: patD (ACK8NJ_12050).
* Putrescine => N-Acetylputrescine. Acetyl-CoA + Putrescine <=> CoA + N-Acetylputrescine (R01154, EC 2.3.1.57). Catalysed by diamine N-acetyltransferase: speG (ACK8NJ_11365).
* Putrescine => 4-Aminobutyraldehyde. Putrescine + 2-Oxoglutarate <=> 4-Aminobutyraldehyde + L-Glutamate (R01155, EC 2.6.1.82). Catalysed by putrescine aminotransferase: ygjG (ACK8NJ_03205).
* Creatinine => N-Methylhydantoin. Creatinine + H2O <=> N-Methylhydantoin + Ammonia (R02922, EC 3.5.4.21). Catalysed by cytosine/creatinine deaminase: codA (ACK8NJ_18060).
* L-Glutamate 5-semialdehyde => L-Glutamate. L-Glutamate 5-semialdehyde + NAD+ + H2O <=> L-Glutamate + NADH + H+ (R00245, EC 1.2.1.88). Catalysed by RHH-type transcriptional regulator, proline utilization regulon repressor / proline dehydrogenase / delta 1-pyrroline-5-carboxylate dehydrogenase: putA.
* (S)-1-Pyrroline-5-carboxylate => L-Glutamate. (S)-1-Pyrroline-5-carboxylate + NAD+ + 2 H2O <=> L-Glutamate + NADH + H+ (R00707, EC 1.2.1.88). Catalysed by RHH-type transcriptional regulator, proline utilization regulon repressor / proline dehydrogenase / delta 1-pyrroline-5-carboxylate dehydrogenase: putA.
* L-1-Pyrroline-3-hydroxy-5-carboxylate => Hydroxyproline. Hydroxyproline + NAD+ <=> L-1-Pyrroline-3-hydroxy-5-carboxylate + NADH + H+ (R03291, EC 1.5.1.2). Catalysed by pyrroline-5-carboxylate reductase: proC.
* L-1-Pyrroline-3-hydroxy-5-carboxylate => Hydroxyproline. Hydroxyproline + NADP+ <=> L-1-Pyrroline-3-hydroxy-5-carboxylate + NADPH + H+ (R03293, EC 1.5.1.2). Catalysed by pyrroline-5-carboxylate reductase: proC.
* L-4-Hydroxyglutamate semialdehyde => L-erythro-4-Hydroxyglutamate. L-erythro-4-Hydroxyglutamate + NADH + H+ <=> L-4-Hydroxyglutamate semialdehyde + NAD+ + H2O (R05051, EC 1.2.1.88). Catalysed by RHH-type transcriptional regulator, proline utilization regulon repressor / proline dehydrogenase / delta 1-pyrroline-5-carboxylate dehydrogenase: putA.
* L-erythro-4-Hydroxyglutamate => (4R)-4-Hydroxy-2-oxoglutarate. L-erythro-4-Hydroxyglutamate + 2-Oxoglutarate <=> (4R)-4-Hydroxy-2-oxoglutarate + L-Glutamate (R05052, EC 2.6.1.1). Catalysed by aspartate aminotransferase: aspC (ACK8NJ_15230).
* L-1-Pyrroline-3-hydroxy-5-carboxylate => L-erythro-4-Hydroxyglutamate. L-1-Pyrroline-3-hydroxy-5-carboxylate + NAD+ + 2 H2O <=> L-erythro-4-Hydroxyglutamate + NADH + H+ (R04444, EC 1.2.1.88). Catalysed by RHH-type transcriptional regulator, proline utilization regulon repressor / proline dehydrogenase / delta 1-pyrroline-5-carboxylate dehydrogenase: putA.
* L-1-Pyrroline-3-hydroxy-5-carboxylate => L-erythro-4-Hydroxyglutamate. L-1-Pyrroline-3-hydroxy-5-carboxylate + NADP+ + 2 H2O <=> L-erythro-4-Hydroxyglutamate + NADPH + H+ (R04445, EC 1.2.1.88). Catalysed by RHH-type transcriptional regulator, proline utilization regulon repressor / proline dehydrogenase / delta 1-pyrroline-5-carboxylate dehydrogenase: putA.

Modules complete in this genome:
* Polyamine biosynthesis, arginine => agmatine => putrescine => spermidine (M00133)
* GABA biosynthesis, prokaryotes, putrescine => GABA (M00136)
* Proline biosynthesis, glutamate => proline (M00015)
* Arginine succinyltransferase pathway, arginine => glutamate (M00879)
* Proline degradation, proline => glutamate (M00970)
